Murein Recycling in Brevibacterium senegalense
Subsystem of EMBL GEMs Brevibacterium senegalense, a genome-scale metabolic model of Brevibacterium senegalense. It holds 8 reactions and 2 genes.
The model file names no subsystems; reactions are grouped by the subsystem or pathway that their identifiers have in BiGG, VMH, KEGG or MetaCyc, so a group may be only a fragment of its pathway.

reaction | equation | compartment | EC | gene rule | PMID
D-alanine-D-alanine dipeptidase | D-Alanyl-D-alanine + H2O -> 2 D-Alanine | cytosol | 3.4.13.22 | WP_083882863.1 | -
Murein D,D-endopeptidase (murein4px4px4p) (periplasm) | H2O + Three disacharide linked murein units (tetrapeptide crosslinked tetrapeptide (A2pm->D-ala) & tetrapeptide corsslinked tetrapeptide (A2pm->D-ala)) (middle of chain) -> Three disacharide linked murein units (tetrapeptide crosslinked tetrapeptide (A2pm->D-ala), one uncrosslinked tetrapaptide) (middle of chain) | periplasm | - | WP_040365045.1 | -
Murein lytic transglycosylase (murein4px4p4p) (periplasm) | Three disacharide linked murein units (tetrapeptide crosslinked tetrapeptide (A2pm->D-ala), one uncrosslinked tetrapaptide) (middle of chain) -> N-Acetyl-D-glucosamine(anhydrous)N-Acetylmuramyl-tetrapeptide + Two disacharide linked murein units, tetrapeptide corsslinked tetrapeptide (A2pm->D-ala) (middle of chain) | periplasm | - | - | -
N-Acetyl-D-glucosamine(anhydrous)N-Acetylmuramyl-tetrapeptide amidase (periplasm) | N-Acetyl-D-glucosamine(anhydrous)N-Acetylmuramyl-tetrapeptide + H2O -> L-alanine-D-glutamate-meso-2,6-diaminoheptanedioate-D-alanine + N-Acetyl-D-glucosamine(anhydrous)N-Acetylmuramic acid | periplasm | - | - | -
Murein D,D-endopeptidase (murein4px4p) (periplasm) | H2O + Two disacharide linked murein units, tetrapeptide corsslinked tetrapeptide (A2pm->D-ala) (middle of chain) -> Two linked disacharide tetrapeptide murein units (uncrosslinked, middle of chain) | periplasm | - | WP_040365045.1 | -
Murein lytic transglycosylase (murein4p4p) (periplasm) | Two linked disacharide tetrapeptide murein units (uncrosslinked, middle of chain) -> 2 N-Acetyl-D-glucosamine(anhydrous)N-Acetylmuramyl-tetrapeptide | periplasm | - | - | -
Murein lytic transglycosylase (murein4p3p) (periplasm) | Two linked disacharide tetrapeptide and tripeptide murein units (uncrosslinked, middle of chain) -> N-Acetyl-D-glucosamine(anhydrous)N-Acetylmuramyl-tripeptide + N-Acetyl-D-glucosamine(anhydrous)N-Acetylmuramyl-tetrapeptide | periplasm | - | - | -
N-Acetyl-D-glucosamine(anhydrous)N-Acetylmuramyl-tripeptide amidase (periplasm) | N-Acetyl-D-glucosamine(anhydrous)N-Acetylmuramyl-tripeptide + H2O -> L-alanine-D-glutamate-meso-2,6-diaminoheptanedioate + N-Acetyl-D-glucosamine(anhydrous)N-Acetylmuramic acid | periplasm | - | - | -

Genes: WP_083882863.1, WP_040365045.1